Lactobacillus plantarum strain Lp813 (Tjmoutinho/Lactobacillus): Starch and sucrose metabolism
Organism: Lactiplantibacillus plantarum
8 reactions and 24 genes.
The model file names no subsystems; reactions are grouped by the subsystem or pathway that their identifiers have in BiGG, VMH, KEGG or MetaCyc, so a group may be only a fragment of its pathway.

1. ATP:alpha-D-glucose-1-phosphate adenylyltransferase, EC 2.7.7.27
   ATP + Glucose-1-phosphate <-> PPi + ADPglucose  (cytosol)
   Genes: (1590_._485_._peg_._2179 or 1590_._485_._peg_._2648 or 1590_._485_._peg_._77) and 1590_._485_._peg_._32

2. alpha,alpha-Trehalose:orthophosphate beta-D-glucosyltransferase, EC 2.4.1.64
   Phosphate + TRHL <-> D-Glucose + beta-D-Glucose 1-phosphate  (cytosol)
   Genes: 1590_._485_._peg_._21 or 1590_._485_._peg_._3393 or 1590_._485_._peg_._3477 or 1590_._485_._peg_._3572 or 1590_._485_._peg_._754 or 1590_._485_._peg_._95

3. Maltose:phosphate 1-beta-D-glucosyltransferase, EC 2.4.1.8
   Phosphate + Maltose <-> D-Glucose + beta-D-Glucose 1-phosphate  (cytosol)
   Genes: 1590_._485_._peg_._21 or 1590_._485_._peg_._3393 or 1590_._485_._peg_._3477 or 1590_._485_._peg_._3572 or 1590_._485_._peg_._754 or 1590_._485_._peg_._95

4. alpha,alpha-Trehalose-6-phosphate phosphoglucohydrolase, EC 3.2.1.122, 3.2.1.93
   H2O + Trehalose 6-phosphate <-> D-Glucose + D-glucose-6-phosphate  (cytosol)
   Genes: 1590_._485_._peg_._2164 or 1590_._485_._peg_._2291

5. Maltodextrin glucosidase (maltotriose), EC 2.4.1.8, 3.2.1.20
   H2O + Amylotriose <-> D-Glucose + Maltose  (cytosol)
   Genes: 1590_._485_._peg_._1110 or 1590_._485_._peg_._23 or 1590_._485_._peg_._2649 or 1590_._485_._peg_._3450 or 1590_._485_._peg_._3476 or 1590_._485_._peg_._3555 or 1590_._485_._peg_._3581 or 1590_._485_._peg_._392

6. maltose glucohydrolase, EC 3.2.1.20
   H2O + Maltose -> 2 D-Glucose  (cytosol)
   Genes: (1590_._485_._peg_._1110 or 1590_._485_._peg_._23 or 1590_._485_._peg_._2649 or 1590_._485_._peg_._3450 or 1590_._485_._peg_._3476 or 1590_._485_._peg_._3555 or 1590_._485_._peg_._3581 or 1590_._485_._peg_._392) or 1590_._485_._peg_._718

7. beta-D-Glucose 1-phosphate 1,6-phosphomutase, EC 5.4.2.6
   beta-D-Glucose 1-phosphate <-> beta-D-Glucose 6-phosphate  (cytosol)
   Genes: (1590_._485_._peg_._1729 or 1590_._485_._peg_._2388) or (1590_._485_._peg_._1729 or 1590_._485_._peg_._2388)

8. 3-phospho-D-glyceroyl-phosphate:alpha-D-glucose-1-phosphate 6-phosphotransferase, EC 2.7.1.106
   H+ + Glucose-1-phosphate + 1,3-Bisphospho-D-glycerate <-> 3-Phosphoglycerate + alpha-D-glucose-1,6-biphosphate  (cytosol)
   Genes: 1590_._485_._peg_._2599

Genes: 1590_._485_._peg_._1110, 1590_._485_._peg_._23, 1590_._485_._peg_._2649, 1590_._485_._peg_._3450, 1590_._485_._peg_._3476, 1590_._485_._peg_._3555, 1590_._485_._peg_._3581, 1590_._485_._peg_._392, 1590_._485_._peg_._718, 1590_._485_._peg_._2179, 1590_._485_._peg_._2648, 1590_._485_._peg_._77, 1590_._485_._peg_._32, 1590_._485_._peg_._21, 1590_._485_._peg_._3393, 1590_._485_._peg_._3477, 1590_._485_._peg_._3572, 1590_._485_._peg_._754, 1590_._485_._peg_._95, 1590_._485_._peg_._2599, 1590_._485_._peg_._1729, 1590_._485_._peg_._2388, 1590_._485_._peg_._2164, 1590_._485_._peg_._2291